One subsystem of SRR22360822_bin.23 (ParkinsonLab/Chicken_microbiome), a genome-scale metabolic model of an organism or community that the file does not name: 17 reactions and 2 genes.

1. Ethanol:NAD+ oxidoreductase, EC 1.1.1.1
   NAD + Ethanol <-> H+ + NADH + Acetaldehyde  (cytosol)
   Genes: k141_61349_7085_6057
   KEGG R00754; MetaNetX MNXR95725

2. Glycerol:NAD+ oxidoreductase, EC 1.1.1.21, 1.1.1.139
   NAD + Glycerol <-> H+ + NADH + D-Glyceraldehyde  (cytosol)
   Genes: k141_37501_1088_93 or k141_61349_7085_6057
   KEGG R01036; MetaNetX MNXR95709

3. Retinol:NAD+ oxidoreductase, EC 1.1.1.1
   NAD + Retinol <-> H+ + NADH + Retinal  (cytosol)
   Genes: k141_61349_7085_6057
   KEGG R02124; MetaNetX MNXR103439

4. Propane-1,3-diol:NAD+ 1-oxidoreductase, EC 1.1.1.1
   H+ + NADH + Propanal <-> NAD + Optal  (cytosol)
   Genes: k141_61349_7085_6057
   KEGG R02377; MetaNetX MNXR95727

5. Phenylethylalcohol:NAD+ oxidoreductase, EC 1.1.1.1
   NAD + 2-phenylethanol <-> H+ + NADH + alpha-Tolualdehyde  (cytosol)
   Genes: k141_61349_7085_6057
   KEGG R02611; MetaNetX MNXR95722

6. 4-Hydroxyphenylethanol:NAD+ oxidoreductase, EC 1.1.1.1
   NAD + Tyrosol <-> H+ + NADH + 4-Hydroxyphenylacetaldehyde  (cytosol)
   Genes: k141_61349_7085_6057
   KEGG R04304; MetaNetX MNXR108795

7. rxn03282, EC 1.1.1.1
   NAD + 5beta-Cholestane-3alpha,7alpha,26-triol <-> H+ + NADH + 3alpha,7alpha-Dihydroxy-5beta-cholestan-26-al  (cytosol)
   Genes: k141_61349_7085_6057
   KEGG R04805; MetaNetX MNXR109129

8. 3,4-Dihydroxyphenylethyleneglycol:NAD+ oxidoreductase, EC 1.1.1.1
   NAD + 3,4-Dihydroxyphenylethyleneglycol <-> H+ + NADH + 3,4-Dihydroxymandelaldehyde  (cytosol)
   Genes: k141_61349_7085_6057
   KEGG R04880; MetaNetX MNXR94833

9. 3-Methylbutanol:NAD(P) oxidoreductase, EC 1.1.1.1
   NAD + Isoamyl alcohol <-> H+ + NADH + 3-Methylbutanal  (cytosol)
   Genes: k141_61349_7085_6057
   MetaNetX MNXR95720

10. 1-hydroxymethylnaphthalene:NAD+ oxidoreductase, EC 1.1.1.1
   NAD + 1-Naphthalenemethanol <-> H+ + NADH + 1-Naphthaldehyde  (cytosol)
   Genes: k141_61349_7085_6057
   KEGG R06917; MetaNetX MNXR110642

11. (2-naphthyl)methanol:NAD+ oxidoreductase, EC 1.1.1.1
   NAD + (2-Naphthyl)methanol <-> H+ + NADH + 2-Naphthaldehyde  (cytosol)
   Genes: k141_61349_7085_6057
   KEGG R06927; MetaNetX MNXR110652

12. Trichloroethanol:NAD+ oxidoreductase, EC 1.1.1.1
   H+ + NADH + Chloral hydrate -> H2O + NAD + Trichloroethanol  (cytosol)
   Genes: k141_61349_7085_6057
   KEGG R07105; MetaNetX MNXR110813

13. alcophosphamide:NAD+ oxidoreductase, EC 1.1.1.1
   H+ + NADH + Aldophosphamide <-> NAD + Alcophosphamide  (cytosol)
   Genes: k141_61349_7085_6057
   KEGG R08281; MetaNetX MNXR111836

14. 2-phenyl-1,3-propanediol monocarbamate:NAD+ oxidoreductase, EC 1.1.1.1
   NAD + 2-Phenyl-1,3-propanediol monocarbamate <-> H+ + NADH + 3-Carbamoyl-2-phenylpropionaldehyde  (cytosol)
   Genes: k141_61349_7085_6057
   KEGG R08306; MetaNetX MNXR111858

15. 4-hydroxy-5-phenyltetrahydro-1,3-oxazin-2-one:NAD+ oxidoreductase, EC 1.1.1.1
   NAD + 4-Hydroxy-5-phenyltetrahydro-1,3-oxazin-2-one <-> H+ + NADH + 5-Phenyl-1,3-oxazinane-2,4-dione  (cytosol)
   Genes: k141_61349_7085_6057
   KEGG R08310; MetaNetX MNXR111862

16. trans-3-Chloro-2-propene-1-ol:NAD+ oxidoreductase, EC 1.1.1.1
   NAD + trans-3-Chloro-2-propene-1-ol <-> H+ + NADH + 3-Chloroallyl aldehyde  (cytosol)
   Genes: k141_61349_7085_6057
   KEGG R05233; MetaNetX MNXR109409

17. cis-3-Chloro-2-propene-1-ol:NAD+ oxidoreductase, EC 1.1.1.1
   NAD + cis-3-Chloro-2-propene-1-ol <-> H+ + NADH + cis-3-Chloroallyl aldehyde  (cytosol)
   Genes: k141_61349_7085_6057
   KEGG R05234; MetaNetX MNXR109410

Subsystem: pyruvate fermentation to ethanol II